Ralstonia_solanacearum_GMI1000_SEED_model (cdanielmachado/carveme_paper): Fluorobenzoate degradation
Organism: Ralstonia pseudosolanacearum GMI1000
5 reactions and 2 genes.
The model file names no subsystems; reactions are grouped by the subsystem or pathway that their identifiers have in BiGG, VMH, KEGG or MetaCyc, so a group may be only a fragment of its pathway.

1. 3-fluorobenzoate,NADH:oxygen oxidoreductase (1,2-hydroxylating), EC 1.14.12.10
   NADH + O2 + H+ + 3-Fluorobenzoate ⇌ NAD + 3-Fluorocyclohexadiene-cis,cis-1,2-diol-1-carboxylate  (cytosol_0)
   Genes: WP_011001038.1 or WP_011001041.1

2. 2-fluorobenzoate,NADH:oxygen oxidoreductase (1,2-hydroxylating), EC 1.14.12.10
   NADH + O2 + H+ + 2-Fluorobenzoate ⇌ NAD + 6-Fluorocyclohexadiene-cis,cis-1,2-diol-1-carboxylate  (cytosol_0)
   Genes: WP_011001038.1 or WP_011001041.1

3. 3-fluorobenzoate,NADH:oxygen oxidoreductase (1,2-hydroxylating), EC 1.14.12.10
   NADH + O2 + H+ + 3-Fluorobenzoate ⇌ NAD + 5-Fluorocyclohexadiene-cis,cis-1,2-diol-1-carboxylate  (cytosol_0)
   Genes: WP_011001041.1 or WP_011001038.1

4. 2-fluorobenzoate,NADH:oxygen oxidoreductase (1,2-hydroxylating), EC 1.14.12.10
   NADH + O2 + H+ + 2-Fluorobenzoate ⇌ NAD + 2-Fluorocyclohexadiene-cis,cis-1,2-diol-1-carboxylate  (cytosol_0)
   Genes: WP_011001038.1 or WP_011001041.1

5. 4-fluorobenzoate,NADH:oxygen oxidoreductase (1,2-hydroxylating), EC 1.14.12.10
   NADH + O2 + H+ + 4-Fluorobenzoate ⇌ NAD + 4-Fluorocyclohexadiene-cis,cis-1,2-diol-1-carboxylate  (cytosol_0)
   Genes: WP_011001041.1 or WP_011001038.1